Vitamin B6 metabolism in Mycobacterium ulcerans
Subsystem of 1809.26 (emmamglass/ProbioticsAndWomensHealth), a genome-scale metabolic model of Mycobacterium ulcerans. It holds 12 reactions and 7 genes.
The model file names no subsystems; reactions are grouped by the subsystem or pathway that their identifiers have in BiGG, VMH, KEGG or MetaCyc, so a group may be only a fragment of its pathway.
Gene identifiers with a prefix, such as mmae:MMARE11_44730, appear to be sequence matches in KEGG and can belong to other species.

1. O-Phospho-4-hydroxy-L-threonine:2-oxoglutarate aminotransferase, EC 2.6.1.52
   4-(Phosphonooxy)-threonine + 2-Oxoglutarate <=> 2-Oxo-3-hydroxy-4-phosphobutanoate + L-Glutamate  (cytosol)
   Genes: mmae:MMARE11_44730

2. PYRIDOXINE-4-DEHYDROGENASE-RXN, EC 1.1.1.65
   Pyridoxol + NADP <=> Pyridoxal + NADPH + H+  (cytosol)
   Genes: bur:Bcep18194_B2855 or mmi:MMAR_2086

3. Rxnbwi-11.D, EC 2.7.1.35
   ATP + Pyridoxal <=> ADP + Pyridoxal phosphate + H+  (cytosol)
   Genes: rsk:RSKD131_0231

4. Pyridoxine:oxygen oxidoreductase (deaminating), EC 1.1.3.12, 1.4.3.5
   O2 + Pyridoxol => H2O2 + Pyridoxal  (cytosol)
   Genes: mli:MULP_04857

5. Pyridoxamine:oxygen oxidoreductase (deaminating), EC 1.4.3.5
   PM + H2O + O2 => NH3 + H2O2 + Pyridoxal  (cytosol)
   Genes: mli:MULP_04857

6. O-Phospho-4-hydroxy-L-threonine phospho-lyase (adding water), EC 4.2.3.1
   H2O + 4-(Phosphonooxy)-threonine => 4-Hydroxy-L-threonine + Phosphate  (cytosol)
   Genes: mmi:MMAR_4102

7. 2.7.1.35 (Plastidal), EC 2.7.1.-
   ATP + Pyridoxol <=> ADP + H+ + Pyridoxine phosphate  (cytosol)
   Genes: rsk:RSKD131_0231

8. 1.4.3.5 (Plastidal)
   Pyridoxine phosphate + O2 => Pyridoxal phosphate + H2O2  (cytosol)
   Genes: mli:MULP_04857

9. 2.7.1.35 (Plastidal)
   ATP + PM <=> ADP + H+ + Pyridoxamine phosphate  (cytosol)
   Genes: rsk:RSKD131_0231

10. 1.4.3.5 (Plastidal)
   Pyridoxamine phosphate + H2O + O2 => NH3 + Pyridoxal phosphate + H2O2  (cytosol)
   Genes: mli:MULP_04857

11. NAD-dependent threonine 4-phosphate dehydrogenase, EC 1.1.1.262
   NAD + 4-(Phosphonooxy)-threonine <=> 2-Amino-3-oxo-4-phosphonooxybutyrate + NADH + H+  (cytosol)
   Genes: rhj:HZY79_12550

12. rxn05116
   H+ + 2-Amino-3-oxo-4-phosphonooxybutyrate => 3-Amino-2-oxopropyl phosphate + CO2  (cytosol)
   Genes: rhj:HZY79_12550